Kiwi (AsaLap/PlantGEMs): Fructose and mannose metabolism
Organism: an organism or community that the file does not name
17 reactions and 87 genes.

1. pfkB-type carbohydrate kinase family protein (R00867_c), EC 2.7.1.1, 2.7.1.4
   ATP_c + D-Fructose => ADP_c + beta-D-Fructose 6-phosphate  (cytosol)
   Genes: PSR98306 or PSS34932 or PSS35849 or PSS33139 or PSS34345 or PSS21183 or PSR99591 or PSS21183 or PSS33139 or PSS34345 or PSR98306 or PSS34932 or PSS35849 or PSR93383 or PSS01925 or PSS20839 or PSR99591 or PSR87877 or PSS21616 or PSR90165 or PSR95417 or PSR98306 or PSS34932 or PSS35849 or PSS33139 or PSS34345 or PSS21183 or PSR98306 or PSS34932 or PSS35849 or PSS33139 or PSS34345 or PSS21183 or PSR98306 or PSS34932 or PSS34345 or PSS33139 or PSS35849 or PSS21183 or PSS01925 or PSS20839 or PSR99591 or PSS21616 or PSR90165 or PSR87877 or PSR87877 or PSS33139 or PSS34345 or PSS21183 or PSR98306 or PSS34932 or PSS35849

2. phosphomannose isomerase, putative (DIN9) (R01819_c), EC 5.3.1.8
   D-Mannose 6-phosphate <=> beta-D-Fructose 6-phosphate  (cytosol)
   Genes: PSS35041 or PSR87821 or PSS33595 or PSS33595 or PSS35041 or PSR87821

3. F2KP (FRUCTOSE-2,6-BISPHOSPHATASE), fructose-2,6-bisphosphate 2-phosphatase (R02732_c), EC 2.7.1.105, 3.1.3.46
   ATP_c + beta-D-Fructose 6-phosphate => ADP_c + beta-D-Fructose 2,6-bisphosphate  (cytosol)
   Genes: PSS09503 or PSR86187

4. F2KP (FRUCTOSE-2,6-BISPHOSPHATASE), fructose-2,6-bisphosphate 2-phosphatase (R02731_c), EC 2.7.1.105, 3.1.3.46
   beta-D-Fructose 2,6-bisphosphate + H2O_c => beta-D-Fructose 6-phosphate + Orthophosphate_c  (cytosol)
   Genes: PSS09503 or PSR86187

5. GDP-mannose pyrophosphorylase (GMP1) (R00883_c), EC 2.7.7.22
   D-Mannose 1-phosphate + GDP <=> GDP-mannose + Orthophosphate_c  (cytosol)
   Genes: PSS32571 or PSS34522 or PSR93141 or PSS34522 or PSS32571 or PSR93141

6. xyloglucan fucosyltransferase, putative (FUT7) (R00887N_c), EC 2.4.1.-
   GDP-mannose => Mannan + GDP  (cytosol)
   Genes: PSS11971 or PSS26439 or PSS26632 or PSS05830 or PSS05913 or PSR90233 or PSR90250 or PSS13464 or PSS05865 or PSS19044 or PSS26754 or PSS26754 or PSS31833 or PSR96413 or PSR96447 or PSS13464 or PSS13465 or PSS26632 or PSS11971 or PSS26439 or PSS05830 or PSS05913 or PSS33311 or PSR93212 or PSS26410 or PSS11865 or PSR87780 or PSS30548 or PSR94937 or PSS14103 or PSR86333 or PSS24197 or PSS13990 or PSS32836 or PSS04644 or PSR94937 or PSS14103 or PSR86333 or PSR87780 or PSS30548 or PSS24197 or PSS13990 or PSS32836 or PSS04644 or PSS32678 or PSS34638 or PSS23805 or PSS09833 or PSR98278 or PSS08222 or PSS02747 or PSS29251 or PSS35046

7. GDP-D-mannose-4,6-dehydratase (MUR1) (R00888_c), EC 4.2.1.47
   GDP-mannose => GDP-4-dehydro-6-deoxy-D-mannose + H2O_c  (cytosol)
   Genes: PSS00491 or PSS29920 or PSS29923 or PSS00491 or PSS29920 or PSS29923

8. GDP-4-keto-6-deoxy-D-mannose-3,5-epimerase-4-reductase, putative (R05692_c), EC 1.1.1.271
   GDP-4-dehydro-6-deoxy-D-mannose + NADPH + H+_c => GDP-L-fucose + NADP+  (cytosol)
   Genes: PSS04323 or PSS04323

9. fructose-1,6-bisphosphatase, putative / D-fructose-1,6-bisphosphate 1-phosphohydrolase, putative / FBPase, putative (R04780_c), EC 3.1.3.11
   beta-D-Fructose 1,6-bisphosphate + H2O_c => beta-D-Fructose 6-phosphate + Orthophosphate_c  (cytosol)
   Genes: PSS31717 or PSS19489 or PSS19490 or PSS02840 or PSS09841 or PSS23794 or PSS32657 or PSS31717 or PSS19489 or PSS19490

10. xyloglucan fucosyltransferase, putative (FUT7) (R00890_c), EC 2.4.1.-
   GDP-mannose => GDP  (cytosol)
   Genes: PSS11971 or PSS26439 or PSS26632 or PSS05830 or PSS05913 or PSR90233 or PSR90250 or PSS13464 or PSS05865 or PSS19044 or PSS26754 or PSS26754 or PSS31833 or PSR96413 or PSR96447 or PSS13464 or PSS13465 or PSS26632 or PSS11971 or PSS26439 or PSS05830 or PSS05913 or PSS33311 or PSR93212 or PSS26410 or PSS11865 or PSR87780 or PSS30548 or PSR94937 or PSS14103 or PSR86333 or PSS24197 or PSS13990 or PSS32836 or PSS04644 or PSR94937 or PSS14103 or PSR86333 or PSR87780 or PSS30548 or PSS24197 or PSS13990 or PSS32836 or PSS04644 or PSS32678 or PSS34638 or PSS23805 or PSS09833 or PSR98278 or PSS08222 or PSS02747 or PSS29251 or PSS35046

11. fructose-bisphosphate aldolase, putative (R01070N_c), EC 4.1.2.13
   beta-D-Fructose 1,6-bisphosphate <=> Glycerone phosphate_c + (2R)-2-Hydroxy-3-(phosphonooxy)-propanal_c  (cytosol)
   Genes: PSR84960 or PSS13449 or PSR91116 or PSS29478 or PSS21706 or PSR95250 or PSS14299 or PSS23609 or PSS15961 or PSR98493 or PSS21706 or PSS29478 or PSR91116 or PSR84960 or PSS13449 or PSR98493 or PSS15961 or PSS23609 or PSR95250 or PSS14299 or PSS21706 or PSS29478 or PSS13449 or PSR84960 or PSR91116 or PSR95250 or PSS14299 or PSR98493 or PSS23609 or PSS15961 or PSR91116 or PSR84960 or PSS13449 or PSS21706 or PSS29478 or PSR95250 or PSS14299 or PSR98493 or PSS23609 or PSS15961 or PSR91116 or PSR84960 or PSS13449 or PSS21706 or PSS29478 or PSS29478 or PSS21706 or PSR91116 or PSR84960 or PSS13449

12. triosephosphate isomerase, chloroplast, putative (R01015_c), EC 5.3.1.1
   (2R)-2-Hydroxy-3-(phosphonooxy)-propanal_c <=> Glycerone phosphate_c  (cytosol)
   Genes: PSS26000 or PSS12050 or PSR93106 or PSS34533 or PSS33298 or PSS34533 or PSR93106 or PSS33298 or PSR86711 or PSS26000

13. fructose-bisphosphate aldolase, putative (R02568_c), EC 4.1.2.13
   D-Fructose 1-phosphate <=> Glycerone phosphate_c + D-Glyceraldehyde  (cytosol)
   Genes: PSR84960 or PSS13449 or PSR91116 or PSS29478 or PSS21706 or PSR95250 or PSS14299 or PSS23609 or PSS15961 or PSR98493 or PSS21706 or PSS29478 or PSR91116 or PSR84960 or PSS13449 or PSR98493 or PSS15961 or PSS23609 or PSR95250 or PSS14299 or PSS21706 or PSS29478 or PSS13449 or PSR84960 or PSR91116 or PSR95250 or PSS14299 or PSR98493 or PSS23609 or PSS15961 or PSR91116 or PSR84960 or PSS13449 or PSS21706 or PSS29478 or PSR95250 or PSS14299 or PSR98493 or PSS23609 or PSS15961 or PSR91116 or PSR84960 or PSS13449 or PSS21706 or PSS29478 or PSS29478 or PSS21706 or PSR91116 or PSR84960 or PSS13449

14. fructose-bisphosphate aldolase, putative (R01070N_p), EC 4.1.2.13
   beta-D-Fructose 1,6-bisphosphate <=> Glycerone phosphate_p + (2R)-2-Hydroxy-3-(phosphonooxy)-propanal_p  (compartment p)
   Genes: PSR84960 or PSS13449 or PSR91116 or PSS29478 or PSS21706 or PSR95250 or PSS14299 or PSS23609 or PSS15961 or PSR98493 or PSS21706 or PSS29478 or PSR91116 or PSR84960 or PSS13449 or PSR98493 or PSS15961 or PSS23609 or PSR95250 or PSS14299 or PSS21706 or PSS29478 or PSS13449 or PSR84960 or PSR91116 or PSR95250 or PSS14299 or PSR98493 or PSS23609 or PSS15961 or PSR91116 or PSR84960 or PSS13449 or PSS21706 or PSS29478 or PSR95250 or PSS14299 or PSR98493 or PSS23609 or PSS15961 or PSR91116 or PSR84960 or PSS13449 or PSS21706 or PSS29478 or PSS29478 or PSS21706 or PSR91116 or PSR84960 or PSS13449

15. triosephosphate isomerase, chloroplast, putative (R01015_p), EC 5.3.1.1
   (2R)-2-Hydroxy-3-(phosphonooxy)-propanal_p <=> Glycerone phosphate_p  (compartment p)
   Genes: PSS26000 or PSS12050 or PSR93106 or PSS34533 or PSS33298 or PSS34533 or PSR93106 or PSS33298 or PSR86711 or PSS26000

16. eukaryotic phosphomannomutase family protein (R01818_c), EC 5.4.2.8
   D-Mannose 6-phosphate <=> D-Mannose 1-phosphate  (cytosol)
   Genes: PSS24359

17. fructose-1,6-bisphosphatase, putative / D-fructose-1,6-bisphosphate 1-phosphohydrolase, putative / FBPase, putative (R04780_p), EC 3.1.3.11
   beta-D-Fructose 1,6-bisphosphate + H2O_p => beta-D-Fructose 6-phosphate + Orthophosphate_p  (compartment p)
   Genes: PSS31717 or PSS19489 or PSS19490 or PSS02840 or PSS09841 or PSS23794 or PSS32657 or PSS31717 or PSS19489 or PSS19490